A KEGG organism pathway
Organism: Listeria monocytogenes CLIP 80459 (serotype 4b) (Prokaryotes > Bacteria > Bacilli > Listeria)
Genes are placed on KEGG's reference pathway by orthology. The organism may not use every step.

Reactions
Hydrogen sulfide => L-Cysteine. O-Acetyl-L-serine + Hydrogen sulfide <=> L-Cysteine + Acetate (R00897, EC 2.5.1.47). Catalysed by cysteine synthase: cysK (Lm4b_00221).

Name of this pathway: Sulfur cycle - Listeria monocytogenes CLIP 80459 (serotype 4b)
KEGG pathway lmc01320
Class: Pathway map

Sulfur is one of the six most common chemical elements CHNOPS that constitute living organisms. This map shows a biogeochemical cycle of sulfur compounds and how different microorganisms are responsible for chemical transformations under different environments including atmospheric, hydrospheric and lithospheric environments. Details of chemical reactions and responsible enzymes are shown in map00920 for Sulfur metabolism. Here chemical transformations are represented by KEGG modules, including sulfur reduction from elemental sulfur to hydrogen sulfide by sulfur-reducing bacteria and archaea, sulfide oxidation from hydrogen sulfide to elemental sulfur by sulfur-oxidizing phototrophs, sulfur oxidataion from thiosulfate to sulfate by sulfur-oxidizing chemotrophs, dissimilatory sulfate reduction by sulfate-reducing bacteria and archaea, and assimilatory sulfate reduction by both prokaryotes and eukaryotes excluding animals.

Modules complete in this genome
Cysteine biosynthesis, serine => cysteine (M00021)
